A KEGG organism pathway
Organism: Escherichia coli O81 ED1a (commensal) (Prokaryotes > Bacteria > Enterobacteria > Escherichia)
Projected from a reference pathway through KEGG orthologs, so not all of it need apply to this organism.

## Reaction sequence 1
Step 1: Malonyl-[acyl-carrier protein] => Malonyl-[acp] methyl ester. S-Adenosyl-L-methionine + Malonyl-[acyl-carrier protein] <=> S-Adenosyl-L-homocysteine + Malonyl-[acp] methyl ester (R09543, EC 2.1.1.197). Catalysed by malonyl-CoA O-methyltransferase: bioC (ECED1_0741).
Step 2: Malonyl-[acp] methyl ester => 3-Ketoglutaryl-[acp] methyl ester. Malonyl-[acp] methyl ester + Malonyl-[acyl-carrier protein] <=> 3-Ketoglutaryl-[acp] methyl ester + CO2 + Acyl-carrier protein (R10115, EC 2.3.1.179, 2.3.1.41). Catalysed by 3-oxoacyl-[acyl-carrier-protein] synthase I: fabB (ECED1_2787); 3-oxoacyl-[acyl-carrier-protein] synthase II: fabF (ECED1_1238).
Step 3: 3-Ketoglutaryl-[acp] methyl ester => 3-Hydroxyglutaryl-[acp] methyl ester. 3-Ketoglutaryl-[acp] methyl ester + NADPH + H+ <=> 3-Hydroxyglutaryl-[acp] methyl ester + NADP+ (R10116, EC 1.1.1.100). Catalysed by 3-oxoacyl-[acyl-carrier protein] reductase: fabG (ECED1_1236).
Step 4: 3-Hydroxyglutaryl-[acp] methyl ester => Enoylglutaryl-[acp] methyl ester. 3-Hydroxyglutaryl-[acp] methyl ester <=> Enoylglutaryl-[acp] methyl ester + H2O (R10117, EC 4.2.1.59). Catalysed by 3-hydroxyacyl-[acyl-carrier-protein] dehydratase: fabZ (ECED1_0186).
Step 5: Enoylglutaryl-[acp] methyl ester => Glutaryl-[acp] methyl ester. Enoylglutaryl-[acp] methyl ester + NADPH + H+ <=> Glutaryl-[acp] methyl ester + NADP+ (R10118, EC 1.3.1.10). Catalysed by enoyl-[acyl-carrier protein] reductase I: fabI (ECED1_1499).
Step 6: Glutaryl-[acp] methyl ester => 3-Ketopimeloyl-[acp] methyl ester. Glutaryl-[acp] methyl ester + Malonyl-[acyl-carrier protein] <=> 3-Ketopimeloyl-[acp] methyl ester + CO2 + Acyl-carrier protein (R10119, EC 2.3.1.179, 2.3.1.41). Catalysed by 3-oxoacyl-[acyl-carrier-protein] synthase I: fabB; 3-oxoacyl-[acyl-carrier-protein] synthase II: fabF.
Step 7: 3-Ketopimeloyl-[acp] methyl ester => 3-Hydroxypimeloyl-[acp] methyl ester. 3-Ketopimeloyl-[acp] methyl ester + NADPH + H+ <=> 3-Hydroxypimeloyl-[acp] methyl ester + NADP+ (R10120, EC 1.1.1.100). Catalysed by 3-oxoacyl-[acyl-carrier protein] reductase: fabG.
Step 8: 3-Hydroxypimeloyl-[acp] methyl ester => Enoylpimeloyl-[acp] methyl ester. 3-Hydroxypimeloyl-[acp] methyl ester <=> Enoylpimeloyl-[acp] methyl ester + H2O (R10121, EC 4.2.1.59). Catalysed by 3-hydroxyacyl-[acyl-carrier-protein] dehydratase: fabZ.
Step 9: Enoylpimeloyl-[acp] methyl ester => Pimeloyl-[acyl-carrier protein] methyl ester. Enoylpimeloyl-[acp] methyl ester + NADPH + H+ <=> Pimeloyl-[acyl-carrier protein] methyl ester + NADP+ (R10122, EC 1.3.1.10). Catalysed by enoyl-[acyl-carrier protein] reductase I: fabI.
Step 10: Pimeloyl-[acyl-carrier protein] methyl ester => Pimeloyl-[acyl-carrier protein]. Pimeloyl-[acyl-carrier protein] methyl ester + H2O <=> Pimeloyl-[acyl-carrier protein] + Methanol (R09725, EC 3.1.1.85). Catalysed by pimeloyl-[acyl-carrier protein] methyl ester esterase: bioH (ECED1_4072).

## Reaction sequence 2
Step 1: Pimeloyl-[acyl-carrier protein] => 8-Amino-7-oxononanoate. Pimeloyl-[acyl-carrier protein] + L-Alanine <=> 8-Amino-7-oxononanoate + Acyl-carrier protein + CO2 (R10124, EC 2.3.1.47). Catalysed by 8-amino-7-oxononanoate synthase: bioF (ECED1_0740).
Step 2: New starting compound: Pimeloyl-CoA => 8-Amino-7-oxononanoate. Pimeloyl-CoA + L-Alanine <=> 8-Amino-7-oxononanoate + CoA + CO2 (R03210, EC 2.3.1.47). Catalysed by 8-amino-7-oxononanoate synthase: bioF.
Step 3: 8-Amino-7-oxononanoate => 7,8-Diaminononanoate. S-Adenosyl-L-methionine + 8-Amino-7-oxononanoate <=> S-Adenosyl-4-methylthio-2-oxobutanoate + 7,8-Diaminononanoate (R03231, EC 2.6.1.62). Catalysed by adenosylmethionine---8-amino-7-oxononanoate aminotransferase: bioA (ECED1_0738).
Step 4: 7,8-Diaminononanoate => Dethiobiotin. ATP + 7,8-Diaminononanoate + CO2 <=> ADP + Orthophosphate + Dethiobiotin (R03182, EC 6.3.3.3). Catalysed by dethiobiotin synthetase: bioD (ECED1_0742), ynfK (ECED1_1762).
Step 5: Dethiobiotin => Biotin. Dethiobiotin + Sulfur donor + 2 S-Adenosyl-L-methionine + 2 e- + 2 H+ <=> Biotin + 2 L-Methionine + 2 5'-Deoxyadenosine (R01078, EC 2.8.1.6). Catalysed by biotin synthase: bioB (ECED1_0739).

## Further reactions
- 8-Amino-7-(carboxyamino)nonanoate => Dethiobiotin. 8-Amino-7-(carboxyamino)nonanoate + ATP <=> Dethiobiotin + ADP + Orthophosphate (R12934, EC 6.3.3.3). Catalysed by dethiobiotin synthetase: bioD, ynfK.
- Biotin => Biotinyl-5'-AMP. ATP + Biotin <=> Diphosphate + Biotinyl-5'-AMP (R01074, EC 6.3.4.15). Catalysed by BirA family transcriptional regulator, biotin operon repressor / biotin---[acetyl-CoA-carboxylase] ligase: birA (ECED1_4684).
- Biotinyl-5'-AMP => Holo-[carboxylase]. Biotinyl-5'-AMP + Apo-[carboxylase] <=> AMP + Holo-[carboxylase] (R05145, EC 6.3.4.15). Catalysed by BirA family transcriptional regulator, biotin operon repressor / biotin---[acetyl-CoA-carboxylase] ligase: birA.
- Biotin sulfoxide => Biotin. Biotin sulfoxide + NADPH + H+ <=> Biotin + NADP+ + H2O (R10127, EC 1.-.-.-). Catalysed by biotin/methionine sulfoxide reductase: bisC (ECED1_4236).

## Other genes on the map
- ECED1_3628: Putative 8-amino-7-oxononanoate synthase [K00654; EC 2.3.1.50]

This pathway is Biotin metabolism - Escherichia coli O81 ED1a (commensal).
KEGG pathway ecq00780
Class: Metabolism > Metabolism of cofactors and vitamins

Biotin (vitamin H or vitamin B7) is the essential cofactor of biotin-dependent carboxylases, such as pyruvate carboxylase and acetyl-CoA carboxylase. Mammals cannot synthesize biotin, while in bacteria, fungi, and plants it is synthesized from pimelate thioester through different pathways. In E. coli and many organisms, pimelate thioester is derived from malonyl-ACP. The pathway starts with the methylation to malonyl-ACP methyl ester, followed by the fatty acid chain elongation cycle to form pimeloyl-ACP methyl ester, which is then demethylated to form pimeloyl-ACP. Pimeloyl-ACP is converted to biotin through the final four steps in the biotin bicyclic ring assembly, which are conserved among biotin-producing organisms. In B. subtilis, biotin is derived from pimeloyl-ACP formed by oxidative cleavage of long-chain acyl-ACPs. Some bacteria synthesize biotin from pimeloyl-CoA derived from pimelate. Biotin is covalently attached to biotin-dependent carboxylase by biotin protein ligase, also known as holocarboxylase synthase in mammals, to form an active holocarboxylase. After degradation of the biotinylated carboxylase into biocytin, it is further degraded by biotinidase to release free biotin, which is recycled in holocarboxylase synthesis. Biotin is catabolized by beta-oxidation of the valeric acid side chain or oxidation of sulfur in the heterocyclic ring.

## Modules complete in this genome
- Biotin biosynthesis, pimeloyl-ACP/CoA => biotin (M00123)
- Pimeloyl-ACP biosynthesis, BioC-BioH pathway, malonyl-ACP => pimeloyl-ACP (M00572)
